One subsystem of test (mcpalumbo/fasttarget), a genome-scale metabolic model of an organism or community that the file does not name: 3 reactions and 1 gene.
The model file names no subsystems; reactions are grouped by the subsystem or pathway that their identifiers have in BiGG, VMH, KEGG or MetaCyc, so a group may be only a fragment of its pathway.

1. carbamate hydro-lyase
   carbamate + 2 H+ → CO2 + ammonium  (CCO-CYTOSOL)

2. ATP:carbamate phosphotransferase
   carbamate + ATP ⇌ carbamoyl phosphate + ADP  (CCO-CYTOSOL)
   Genes: arcC [MPN_RS01730]

3. Carbamoyl-phosphate:L-ornithine carbamoyltransferase, EC 2.1.3.3
   H+ + L-citrulline + phosphate → L-ornithine + carbamoyl phosphate  (CCO-CYTOSOL)

Subsystem: L-arginine degradation V (arginine deiminase pathway)